A KEGG organism pathway
Organism: Tardiphaga alba (Prokaryotes > Bacteria > Alphaproteobacteria > Tardiphaga) (part 2 of 8)
Derived from the reference map by orthology, which does not show that the pathway is active here.

[Reaction sequence 6]
9) (R)-2,3-Dihydroxy-3-methylpentanoate <=> (S)-3-Methyl-2-oxopentanoic acid. (R)-2,3-Dihydroxy-3-methylpentanoate <=> (S)-3-Methyl-2-oxopentanoic acid + H2O (R05070, EC 4.2.1.9). Catalysed by dihydroxy-acid dehydratase: RPMA_07745, ilvD.
10) (S)-3-Methyl-2-oxopentanoic acid <=> L-Isoleucine. L-Isoleucine + 2-Oxoglutarate <=> (S)-3-Methyl-2-oxopentanoic acid + L-Glutamate (R02199, EC 2.6.1.42). Catalysed by branched-chain amino acid aminotransferase: RPMA_22140.

[Reaction sequence 7]
1) L-Aspartate <=> 4-Phospho-L-aspartate. ATP + L-Aspartate <=> ADP + 4-Phospho-L-aspartate (R00480, EC 2.7.2.4). Catalysed by aspartate kinase: RPMA_25520.
2) 4-Phospho-L-aspartate <=> L-Aspartate 4-semialdehyde. L-Aspartate 4-semialdehyde + Orthophosphate + NADP+ <=> 4-Phospho-L-aspartate + NADPH + H+ (R02291, EC 1.2.1.11). Catalysed by aspartate-semialdehyde dehydrogenase: RPMA_01845.
3) L-Aspartate 4-semialdehyde <=> (2S,4S)-4-Hydroxy-2,3,4,5-tetrahydrodipicolinate. L-Aspartate 4-semialdehyde + Pyruvate <=> (2S,4S)-4-Hydroxy-2,3,4,5-tetrahydrodipicolinate + H2O (R10147, EC 4.3.3.7). Catalysed by 4-hydroxy-tetrahydrodipicolinate synthase: dapA (RPMA_08460), RPMA_09505, RPMA_12180, RPMA_14880, RPMA_21005.
4) (2S,4S)-4-Hydroxy-2,3,4,5-tetrahydrodipicolinate <=> 2,3,4,5-Tetrahydrodipicolinate. 2,3,4,5-Tetrahydrodipicolinate + NAD+ + H2O <=> (2S,4S)-4-Hydroxy-2,3,4,5-tetrahydrodipicolinate + NADH + H+ (R04198, EC 1.17.1.8). Catalysed by 4-hydroxy-tetrahydrodipicolinate reductase: RPMA_01305. Alternatively: 2,3,4,5-Tetrahydrodipicolinate + NADP+ + H2O <=> (2S,4S)-4-Hydroxy-2,3,4,5-tetrahydrodipicolinate + NADPH + H+ (R04199, EC 1.17.1.8). Catalysed by 4-hydroxy-tetrahydrodipicolinate reductase: RPMA_01305.
5) 2,3,4,5-Tetrahydrodipicolinate <=> N-Succinyl-2-L-amino-6-oxoheptanedioate. Succinyl-CoA + 2,3,4,5-Tetrahydrodipicolinate + H2O <=> CoA + N-Succinyl-2-L-amino-6-oxoheptanedioate (R04365, EC 2.3.1.117). Catalysed by 2,3,4,5-tetrahydropyridine-2,6-dicarboxylate N-succinyltransferase: dapD (RPMA_04725).
6) N-Succinyl-2-L-amino-6-oxoheptanedioate <=> N-Succinyl-LL-2,6-diaminoheptanedioate. N-Succinyl-LL-2,6-diaminoheptanedioate + 2-Oxoglutarate <=> N-Succinyl-2-L-amino-6-oxoheptanedioate + L-Glutamate (R04475, EC 2.6.1.17). Catalysed by acetylornithine/N-succinyldiaminopimelate aminotransferase: RPMA_02865; N-succinyldiaminopimelate aminotransferase: RPMA_11500.
7) N-Succinyl-LL-2,6-diaminoheptanedioate <=> LL-2,6-Diaminoheptanedioate. N-Succinyl-LL-2,6-diaminoheptanedioate + H2O <=> Succinate + LL-2,6-Diaminoheptanedioate (R02734, EC 3.5.1.18). Catalysed by succinyl-diaminopimelate desuccinylase: RPMA_04715.
8) LL-2,6-Diaminoheptanedioate <=> meso-2,6-Diaminoheptanedioate (R02735, EC 5.1.1.7). Catalysed by diaminopimelate epimerase: RPMA_01725.
9) meso-2,6-Diaminoheptanedioate <=> L-Lysine. meso-2,6-Diaminoheptanedioate <=> L-Lysine + CO2 (R00451, EC 4.1.1.20). Catalysed by diaminopimelate decarboxylase: lysA (RPMA_04320), RPMA_06650.

[Reaction sequence 8]
1) Cob(II)yrinate a,c diamide <=> Adenosyl cobyrinate a,c diamide. 2 ATP + 2 Cob(II)yrinate a,c diamide + [Reduced NADPH---hemoprotein reductase] <=> 2 Triphosphate + 2 Adenosyl cobyrinate a,c diamide + [Oxidized NADPH---hemoprotein reductase] (R12184, EC 2.5.1.17). Catalysed by cob(I)alamin adenosyltransferase: RPMA_04265; cob(I)alamin adenosyltransferase: cobO (RPMA_21090).
2) Adenosyl cobyrinate a,c diamide <=> Adenosyl cobyrinate hexaamide. Adenosyl cobyrinate a,c diamide + 4 L-Glutamine + 4 ATP + 4 H2O <=> Adenosyl cobyrinate hexaamide + 4 L-Glutamate + 4 Orthophosphate + 4 ADP (R05225, EC 6.3.5.10). Catalysed by adenosylcobyric acid synthase: RPMA_21085.
3) Adenosyl cobyrinate hexaamide <=> Adenosyl cobinamide. ATP + Adenosyl cobyrinate hexaamide + (R)-1-Aminopropan-2-ol <=> ADP + Orthophosphate + Adenosyl cobinamide (R07302, EC 6.3.1.10). Catalysed by cobalamin biosynthesis protein CobC: RPMA_21070; adenosylcobinamide-phosphate synthase: RPMA_21080.
4) Adenosyl cobinamide <=> Adenosyl cobinamide phosphate. Adenosyl cobinamide + ATP <=> Adenosyl cobinamide phosphate + ADP (R05221, EC 2.7.1.156). Catalysed by adenosylcobinamide kinase / adenosylcobinamide-phosphate guanylyltransferase: cobU (RPMA_21105). Alternatively: Adenosyl cobinamide + GTP <=> Adenosyl cobinamide phosphate + GDP (R06558, EC 2.7.1.156). Catalysed by adenosylcobinamide kinase / adenosylcobinamide-phosphate guanylyltransferase: cobU.
  Alternative to steps 3-4: Adenosyl cobyrinate hexaamide <=> Adenosyl cobinamide phosphate. Adenosyl cobyrinate hexaamide + D-1-Aminopropan-2-ol O-phosphate + ATP <=> Adenosyl cobinamide phosphate + ADP + Orthophosphate (R06529, EC 6.3.1.10). Catalysed by cobalamin biosynthesis protein CobC: RPMA_21070; adenosylcobinamide-phosphate synthase: RPMA_21080.
5) Adenosyl cobinamide phosphate <=> Adenosine-GDP-cobinamide. Adenosyl cobinamide phosphate + GTP <=> Adenosine-GDP-cobinamide + Diphosphate (R05222, EC 2.7.7.62). Catalysed by adenosylcobinamide kinase / adenosylcobinamide-phosphate guanylyltransferase: cobU.
6) New starting compound: Dimethylbenzimidazole <=> N1-(5-Phospho-alpha-D-ribosyl)-5,6-dimethylbenzimidazole. Nicotinate D-ribonucleotide + Dimethylbenzimidazole <=> Nicotinate + N1-(5-Phospho-alpha-D-ribosyl)-5,6-dimethylbenzimidazole + H+ (R04148, EC 2.4.2.21). Catalysed by nicotinate-nucleotide--dimethylbenzimidazole phosphoribosyltransferase: cobT (RPMA_21115).
7) N1-(5-Phospho-alpha-D-ribosyl)-5,6-dimethylbenzimidazole <=> alpha-Ribazole. N1-(5-Phospho-alpha-D-ribosyl)-5,6-dimethylbenzimidazole + H2O <=> alpha-Ribazole + Orthophosphate (R04594, EC 3.1.3.73). Catalysed by alpha-ribazole phosphatase: RPMA_17830.
8) Adenosine-GDP-cobinamide + alpha-Ribazole <=> Cobamide coenzyme. Cobamide coenzyme + GMP <=> Adenosine-GDP-cobinamide + alpha-Ribazole (R05223, EC 2.7.8.26). Catalysed by adenosylcobinamide-GDP ribazoletransferase: cobS (RPMA_21120).

[Reaction sequence 9]
1) ADP <=> dADP. dADP + Thioredoxin disulfide + H2O <=> Thioredoxin + ADP (R02017, EC 1.17.4.1). Catalysed by ribonucleoside-diphosphate reductase alpha chain: RPMA_13850; ribonucleoside-diphosphate reductase beta chain: RPMA_22545.
2) dADP <=> dATP. ATP + dADP <=> ADP + dATP (R01137, EC 2.7.4.6). Catalysed by nucleoside-diphosphate kinase: RPMA_13385.
3) New starting compound: GDP <=> dGDP. dGDP + Thioredoxin disulfide + H2O <=> GDP + Thioredoxin (R02019, EC 1.17.4.1). Catalysed by ribonucleoside-diphosphate reductase alpha chain: RPMA_13850; ribonucleoside-diphosphate reductase beta chain: RPMA_22545.
4) dGDP <=> dGTP. ATP + dGDP <=> ADP + dGTP (R01857, EC 2.7.4.6). Catalysed by nucleoside-diphosphate kinase: RPMA_13385.
5) New starting compound: CDP <=> dCDP. dCDP + Thioredoxin disulfide + H2O <=> Thioredoxin + CDP (R02024, EC 1.17.4.1). Catalysed by ribonucleoside-diphosphate reductase alpha chain: RPMA_13850; ribonucleoside-diphosphate reductase beta chain: RPMA_22545.
6) dCDP <=> dCTP. ATP + dCDP <=> ADP + dCTP (R02326, EC 2.7.4.6). Catalysed by nucleoside-diphosphate kinase: RPMA_13385.
7) New starting compound: UDP <=> dUDP. dUDP + Thioredoxin disulfide + H2O <=> Thioredoxin + UDP (R02018, EC 1.17.4.1). Catalysed by ribonucleoside-diphosphate reductase alpha chain: RPMA_13850; ribonucleoside-diphosphate reductase beta chain: RPMA_22545.
8) dUDP <=> dUTP. ATP + dUDP <=> ADP + dUTP (R02331, EC 2.7.4.6). Catalysed by nucleoside-diphosphate kinase: RPMA_13385.

[Reaction sequence 10]
1) Phosphoenolpyruvate + D-Erythrose 4-phosphate <=> 2-Dehydro-3-deoxy-D-arabino-heptonate 7-phosphate. Phosphoenolpyruvate + D-Erythrose 4-phosphate + H2O <=> 2-Dehydro-3-deoxy-D-arabino-heptonate 7-phosphate + Orthophosphate (R01826, EC 2.5.1.54). Catalysed by 3-deoxy-7-phosphoheptulonate synthase: RPMA_11400.
2) 2-Dehydro-3-deoxy-D-arabino-heptonate 7-phosphate <=> 3-Dehydroquinate. 2-Dehydro-3-deoxy-D-arabino-heptonate 7-phosphate <=> 3-Dehydroquinate + Orthophosphate (R03083, EC 4.2.3.4). Catalysed by 3-dehydroquinate synthase: RPMA_05250.
3) 3-Dehydroquinate <=> 3-Dehydroshikimate. 3-Dehydroquinate <=> 3-Dehydroshikimate + H2O (R03084, EC 4.2.1.10). Catalysed by 3-dehydroquinate dehydratase II: aroQ (RPMA_13940).
4) 3-Dehydroshikimate <=> Shikimate. Shikimate + NADP+ <=> 3-Dehydroshikimate + NADPH + H+ (R02413, EC 1.1.1.25). Catalysed by shikimate dehydrogenase: RPMA_21795.
5) Shikimate <=> Shikimate 3-phosphate. ATP + Shikimate <=> ADP + Shikimate 3-phosphate (R02412, EC 2.7.1.71). Catalysed by shikimate kinase: RPMA_05245.
6) Shikimate 3-phosphate <=> 5-O-(1-Carboxyvinyl)-3-phosphoshikimate. Phosphoenolpyruvate + Shikimate 3-phosphate <=> Orthophosphate + 5-O-(1-Carboxyvinyl)-3-phosphoshikimate (R03460, EC 2.5.1.19). Catalysed by 3-phosphoshikimate 1-carboxyvinyltransferase: aroA (RPMA_01510).
7) 5-O-(1-Carboxyvinyl)-3-phosphoshikimate <=> Chorismate. 5-O-(1-Carboxyvinyl)-3-phosphoshikimate <=> Chorismate + Orthophosphate (R01714, EC 4.2.3.5). Catalysed by chorismate synthase: RPMA_23805.

[Reaction sequence 11]
1) D-Fructose 6-phosphate <=> D-Glucosamine 6-phosphate. L-Glutamine + D-Fructose 6-phosphate <=> L-Glutamate + D-Glucosamine 6-phosphate (R00768, EC 2.6.1.16). Catalysed by glutamine---fructose-6-phosphate transaminase (isomerizing): glmS (RPMA_15435).
2) D-Glucosamine 6-phosphate <=> alpha-D-Glucosamine 1-phosphate. alpha-D-Glucosamine 1-phosphate <=> D-Glucosamine 6-phosphate (R02060, EC 5.4.2.10). Catalysed by phosphoglucosamine mutase: RPMA_21775.
3) alpha-D-Glucosamine 1-phosphate <=> N-Acetyl-alpha-D-glucosamine 1-phosphate. Acetyl-CoA + alpha-D-Glucosamine 1-phosphate <=> CoA + N-Acetyl-alpha-D-glucosamine 1-phosphate (R05332, EC 2.3.1.157). Catalysed by bifunctional UDP-N-acetylglucosamine pyrophosphorylase / glucosamine-1-phosphate N-acetyltransferase: glmU (RPMA_15445).
4) N-Acetyl-alpha-D-glucosamine 1-phosphate <=> UDP-N-acetyl-alpha-D-glucosamine. UTP + N-Acetyl-alpha-D-glucosamine 1-phosphate <=> Diphosphate + UDP-N-acetyl-alpha-D-glucosamine (R00416, EC 2.7.7.23). Catalysed by bifunctional UDP-N-acetylglucosamine pyrophosphorylase / glucosamine-1-phosphate N-acetyltransferase: glmU.
5) UDP-N-acetyl-alpha-D-glucosamine <=> UDP-N-acetyl-3-(1-carboxyvinyl)-D-glucosamine. Phosphoenolpyruvate + UDP-N-acetyl-alpha-D-glucosamine <=> UDP-N-acetyl-3-(1-carboxyvinyl)-D-glucosamine + Orthophosphate (R00660, EC 2.5.1.7). Catalysed by UDP-N-acetylglucosamine 1-carboxyvinyltransferase: murA (RPMA_03410).
6) UDP-N-acetyl-3-(1-carboxyvinyl)-D-glucosamine <=> UDP-N-acetylmuramate. UDP-N-acetylmuramate + NAD+ <=> UDP-N-acetyl-3-(1-carboxyvinyl)-D-glucosamine + NADH + H+ (R03191, EC 1.3.1.98). Catalysed by UDP-N-acetylmuramate dehydrogenase: murB (RPMA_09165). Alternatively: UDP-N-acetylmuramate + NADP+ <=> UDP-N-acetyl-3-(1-carboxyvinyl)-D-glucosamine + NADPH + H+ (R03192, EC 1.3.1.98). Catalysed by UDP-N-acetylmuramate dehydrogenase: murB.

[Reaction sequence 12]
1) Chorismate <=> Anthranilate. Chorismate + Ammonia <=> Anthranilate + Pyruvate + H2O (R00985, EC 4.1.3.27). Catalysed by anthranilate synthase: RPMA_05625. Alternatively: Chorismate + L-Glutamine <=> Anthranilate + Pyruvate + L-Glutamate (R00986, EC 4.1.3.27). Catalysed by anthranilate synthase: RPMA_05625.
2) Anthranilate <=> N-(5-Phospho-D-ribosyl)anthranilate. N-(5-Phospho-D-ribosyl)anthranilate + Diphosphate <=> Anthranilate + 5-Phospho-alpha-D-ribose 1-diphosphate (R01073, EC 2.4.2.18). Catalysed by anthranilate phosphoribosyltransferase: trpD (RPMA_16030).
3) N-(5-Phospho-D-ribosyl)anthranilate <=> 1-(2-Carboxyphenylamino)-1-deoxy-D-ribulose 5-phosphate (R03509, EC 5.3.1.24). Catalysed by phosphoribosylanthranilate isomerase: RPMA_01550.
4) 1-(2-Carboxyphenylamino)-1-deoxy-D-ribulose 5-phosphate <=> Indoleglycerol phosphate. 1-(2-Carboxyphenylamino)-1-deoxy-D-ribulose 5-phosphate <=> Indoleglycerol phosphate + CO2 + H2O (R03508, EC 4.1.1.48). Catalysed by indole-3-glycerol phosphate synthase: trpC (RPMA_16035).
5) Indoleglycerol phosphate <=> L-Tryptophan. L-Serine + Indoleglycerol phosphate <=> L-Tryptophan + D-Glyceraldehyde 3-phosphate + H2O (R02722, EC 4.2.1.20). Catalysed by tryptophan synthase alpha chain: RPMA_01560; tryptophan synthase beta chain: trpB (RPMA_01555).

[Reaction sequence 13]
1) L-Glutamate <=> N-Acetyl-L-glutamate. Acetyl-CoA + L-Glutamate <=> CoA + N-Acetyl-L-glutamate (R00259, EC 2.3.1.1). Catalysed by glutamate N-acetyltransferase / amino-acid N-acetyltransferase: argJ (RPMA_25360).
2) N-Acetyl-L-glutamate <=> N-Acetyl-L-glutamate 5-phosphate. ATP + N-Acetyl-L-glutamate <=> ADP + N-Acetyl-L-glutamate 5-phosphate (R02649, EC 2.7.2.8). Catalysed by acetylglutamate kinase: argB (RPMA_04740).
3) N-Acetyl-L-glutamate 5-phosphate <=> N-Acetyl-L-glutamate 5-semialdehyde. N-Acetyl-L-glutamate 5-semialdehyde + Orthophosphate + NADP+ <=> N-Acetyl-L-glutamate 5-phosphate + NADPH + H+ (R03443, EC 1.2.1.38). Catalysed by N-acetyl-gamma-glutamyl-phosphate reductase: RPMA_14270.
4) N-Acetyl-L-glutamate 5-semialdehyde <=> N-Acetylornithine. N-Acetylornithine + 2-Oxoglutarate <=> N-Acetyl-L-glutamate 5-semialdehyde + L-Glutamate (R02283, EC 2.6.1.11). Catalysed by acetylornithine/N-succinyldiaminopimelate aminotransferase: RPMA_02865.
5) N-Acetylornithine <=> L-Ornithine. N-Acetylornithine + H2O <=> Acetate + L-Ornithine (R00669, EC 3.5.1.16). Catalysed by acetylornithine deacetylase: RPMA_06135. Alternatively: N-Acetylornithine + L-Glutamate <=> L-Ornithine + N-Acetyl-L-glutamate (R02282, EC 2.3.1.35). Catalysed by glutamate N-acetyltransferase / amino-acid N-acetyltransferase: argJ.

[Reaction sequence 14]
1) Acetyl-CoA + Oxaloacetate <=> Citrate. Reaction R00351 (gltA), as in step 1 of reaction sequence 5.
2) Citrate <=> cis-Aconitate. Reaction R01325 (acnA, RPMA_12855), as in step 2 of reaction sequence 5.
3) cis-Aconitate <=> Isocitrate. Reaction R01900 (acnA, RPMA_12855), as in step 2 of reaction sequence 5.
4) Isocitrate <=> Glyoxylate. Isocitrate <=> Succinate + Glyoxylate (R00479, EC 4.1.3.1). Catalysed by isocitrate/methylisocitrate lyase: RPMA_21470.
5) Acetyl-CoA + Glyoxylate <=> (S)-Malate. (S)-Malate + CoA <=> Acetyl-CoA + H2O + Glyoxylate (R00472, EC 2.3.3.9). Catalysed by malate synthase: RPMA_23180.
6) (S)-Malate <=> Oxaloacetate. Reaction R00342 (mdh), as in step 10 of reaction sequence 5.

[Reaction sequence 15]
1) Glycerone phosphate <=> D-Glyceraldehyde 3-phosphate. D-Glyceraldehyde 3-phosphate <=> Glycerone phosphate (R01015, EC 5.3.1.1). Catalysed by triosephosphate isomerase (TIM): RPMA_16010.
2) D-Glyceraldehyde 3-phosphate <=> 3-Phospho-D-glyceroyl phosphate. D-Glyceraldehyde 3-phosphate + Orthophosphate + NAD+ <=> 3-Phospho-D-glyceroyl phosphate + NADH + H+ (R01061, EC 1.2.1.12). Catalysed by glyceraldehyde 3-phosphate dehydrogenase (phosphorylating): gap (RPMA_22955).
3) 3-Phospho-D-glyceroyl phosphate <=> 3-Phospho-D-glycerate. ATP + 3-Phospho-D-glycerate <=> ADP + 3-Phospho-D-glyceroyl phosphate (R01512, EC 2.7.2.3). Catalysed by phosphoglycerate kinase: RPMA_22960.
4) 3-Phospho-D-glycerate <=> 2-Phospho-D-glycerate. 2-Phospho-D-glycerate <=> 3-Phospho-D-glycerate (R01518, EC 5.4.2.11). Catalysed by 2,3-bisphosphoglycerate-dependent phosphoglycerate mutase: RPMA_01310.
5) 2-Phospho-D-glycerate <=> Phosphoenolpyruvate. 2-Phospho-D-glycerate <=> Phosphoenolpyruvate + H2O (R00658, EC 4.2.1.11). Catalysed by enolase 1/2/3: RPMA_15945.
6) Phosphoenolpyruvate <=> Pyruvate. ATP + Pyruvate <=> ADP + Phosphoenolpyruvate (R00200, EC 2.7.1.40). Catalysed by pyruvate kinase: pyk (RPMA_24250).

[Reaction sequence 16]
1) L-Aspartate <=> 4-Phospho-L-aspartate. Reaction R00480 (RPMA_25520), as in step 1 of reaction sequence 7.
2) 4-Phospho-L-aspartate <=> L-Aspartate 4-semialdehyde. Reaction R02291 (RPMA_01845), as in step 2 of reaction sequence 7.
3) L-Aspartate 4-semialdehyde <=> L-Homoserine. L-Homoserine + NAD+ <=> L-Aspartate 4-semialdehyde + NADH + H+ (R01773, EC 1.1.1.3). Catalysed by homoserine dehydrogenase: RPMA_14315. Alternatively: L-Homoserine + NADP+ <=> L-Aspartate 4-semialdehyde + NADPH + H+ (R01775, EC 1.1.1.3). Catalysed by homoserine dehydrogenase: RPMA_14315.
4) L-Homoserine <=> O-Phospho-L-homoserine. ATP + L-Homoserine <=> ADP + O-Phospho-L-homoserine (R01771, EC 2.7.1.39). Catalysed by homoserine kinase type II: RPMA_25270.
5) O-Phospho-L-homoserine <=> L-Threonine. O-Phospho-L-homoserine + H2O <=> L-Threonine + Orthophosphate (R01466, EC 4.2.3.1). Catalysed by threonine synthase: RPMA_03265.

[Reaction sequence 17]
1) UDP <=> dUDP. Reaction R02018 (RPMA_13850, RPMA_22545), as in step 7 of reaction sequence 9.
2) dUDP <=> dUTP. Reaction R02331 (RPMA_13385), as in step 8 of reaction sequence 9.
3) dUTP <=> dUMP. dUTP + H2O <=> dUMP + Diphosphate (R02100, EC 3.6.1.23). Catalysed by dUTP diphosphatase: RPMA_01615.
4) dUMP <=> dTMP. dUMP + 5,10-Methylenetetrahydrofolate <=> Dihydrofolate + dTMP (R02101, EC 2.1.1.45). Catalysed by thymidylate synthase: RPMA_09350.
5) dTMP <=> dTDP. ATP + dTMP <=> ADP + dTDP (R02094, EC 2.7.4.9). Catalysed by dTMP kinase: RPMA_14985.
6) dTDP <=> dTTP. ATP + dTDP <=> ADP + dTTP (R02093, EC 2.7.4.6). Catalysed by nucleoside-diphosphate kinase: RPMA_13385.

[Reaction sequence 18 (genes listed for only part of it)]
1) AMP <=> IMP. Reaction R00181. No gene is listed for this step.
2) IMP <=> Inosine. IMP + H2O <=> Inosine + Orthophosphate (R01126, EC 3.1.3.5). Catalysed by 5'-nucleotidase: RPMA_07075; 5'/3'-nucleotidase: surE (RPMA_15755).
3) From the substrate of step 1: AMP <=> Adenosine. AMP + H2O <=> Adenosine + Orthophosphate (R00183, EC 3.1.3.5). Catalysed by 5'-nucleotidase: RPMA_07075; 5'/3'-nucleotidase: surE.
4) Adenosine <=> Inosine. Adenosine + H2O <=> Inosine + Ammonia (R01560, EC 3.5.4.4). Catalysed by purine-nucleoside/S-methyl-5'-thioadenosine phosphorylase / adenosine deaminase: pgeF (RPMA_22085).
5) Inosine <=> Hypoxanthine. Inosine + Orthophosphate <=> Hypoxanthine + alpha-D-Ribose 1-phosphate (R01863, EC 2.4.2.1). Catalysed by purine-nucleoside/S-methyl-5'-thioadenosine phosphorylase / adenosine deaminase: pgeF.
6) Hypoxanthine <=> Xanthine. Hypoxanthine + NAD+ + H2O <=> Xanthine + NADH + H+ (R01768, EC 1.17.1.4). Catalysed by xanthine dehydrogenase YagR molybdenum-binding subunit: RPMA_11840; xanthine dehydrogenase YagS FAD-binding subunit: RPMA_11835; xanthine dehydrogenase YagT iron-sulfur-binding subunit: RPMA_11830.
7) Xanthine <=> Urate. Xanthine + NAD+ + H2O <=> Urate + NADH + H+ (R02103, EC 1.17.1.4). Catalysed by xanthine dehydrogenase YagR molybdenum-binding subunit: RPMA_11840; xanthine dehydrogenase YagS FAD-binding subunit: RPMA_11835; xanthine dehydrogenase YagT iron-sulfur-binding subunit: RPMA_11830.

[Reaction sequence 19]
1) IMP <=> Xanthosine 5'-phosphate. IMP + NAD+ + H2O <=> Xanthosine 5'-phosphate + NADH + H+ (R01130, EC 1.1.1.205). Catalysed by IMP dehydrogenase: guaB (RPMA_12805).
2) Xanthosine 5'-phosphate <=> GMP. ATP + Xanthosine 5'-phosphate + Ammonia <=> AMP + Diphosphate + GMP (R01230, EC 6.3.5.2). Catalysed by GMP synthase (glutamine-hydrolysing): RPMA_08115, guaA (RPMA_12835), RPMA_13770. Alternatively: ATP + Xanthosine 5'-phosphate + L-Glutamine + H2O <=> AMP + Diphosphate + GMP + L-Glutamate (R01231, EC 6.3.5.2). Catalysed by GMP synthase (glutamine-hydrolysing): RPMA_08115, guaA, RPMA_13770.
3) GMP <=> GDP. ATP + GMP <=> ADP + GDP (R00332, EC 2.7.4.8). Catalysed by guanylate kinase: RPMA_13280.
4) GDP <=> GTP. ATP + GDP <=> ADP + GTP (R00330, EC 2.7.4.6). Catalysed by nucleoside-diphosphate kinase: RPMA_13385.

[Reaction sequence 20]
1) UMP <=> UDP. ATP + UMP <=> ADP + UDP (R00158, EC 2.7.4.22). Catalysed by uridylate kinase: RPMA_16195.
2) UDP <=> UTP. ATP + UDP <=> ADP + UTP (R00156, EC 2.7.4.6). Catalysed by nucleoside-diphosphate kinase: RPMA_13385.
3) UTP <=> CTP. ATP + UTP + Ammonia <=> ADP + Orthophosphate + CTP (R00571, EC 6.3.4.2). Catalysed by CTP synthase: RPMA_16000. Alternatively: ATP + UTP + L-Glutamine + H2O <=> ADP + Orthophosphate + CTP + L-Glutamate (R00573, EC 6.3.4.2). Catalysed by CTP synthase: RPMA_16000.
4) CTP <=> CDP. ATP + CDP <=> ADP + CTP (R00570, EC 2.7.4.6). Catalysed by nucleoside-diphosphate kinase: RPMA_13385.

[Reaction sequence 21]
1) Pantothenate <=> D-4'-Phosphopantothenate. ATP + Pantothenate <=> ADP + D-4'-Phosphopantothenate (R03018, EC 2.7.1.33). Catalysed by type I pantothenate kinase: RPMA_01055.
2) D-4'-Phosphopantothenate <=> (R)-4'-Phosphopantothenoyl-L-cysteine. CTP + D-4'-Phosphopantothenate + L-Cysteine <=> CMP + Diphosphate + (R)-4'-Phosphopantothenoyl-L-cysteine (R04231, EC 6.3.2.5). Catalysed by phosphopantothenoylcysteine decarboxylase / phosphopantothenate---cysteine ligase: coaBC (RPMA_01620).
3) (R)-4'-Phosphopantothenoyl-L-cysteine <=> Pantetheine 4'-phosphate. (R)-4'-Phosphopantothenoyl-L-cysteine <=> Pantetheine 4'-phosphate + CO2 (R03269, EC 4.1.1.36). Catalysed by phosphopantothenoylcysteine decarboxylase / phosphopantothenate---cysteine ligase: coaBC.
4) Pantetheine 4'-phosphate <=> Dephospho-CoA. ATP + Pantetheine 4'-phosphate <=> Diphosphate + Dephospho-CoA (R03035, EC 2.7.7.3). Catalysed by pantetheine-phosphate adenylyltransferase: RPMA_15585.
5) Dephospho-CoA <=> CoA. ATP + Dephospho-CoA <=> ADP + CoA (R00130, EC 2.7.1.24). Catalysed by dephospho-CoA kinase: RPMA_00980.

[Reaction sequence 22]
1) GTP <=> (8S)-3',8-Cyclo-7,8-dihydroguanosine 5'-triphosphate. GTP + S-Adenosyl-L-methionine + Reduced acceptor <=> (8S)-3',8-Cyclo-7,8-dihydroguanosine 5'-triphosphate + 5'-Deoxyadenosine + L-Methionine + Acceptor (R09394, EC 4.1.99.22). Catalysed by GTP 3',8-cyclase: moaA (RPMA_11355).
2) (8S)-3',8-Cyclo-7,8-dihydroguanosine 5'-triphosphate <=> Precursor Z. (8S)-3',8-Cyclo-7,8-dihydroguanosine 5'-triphosphate + H2O <=> Precursor Z + Diphosphate (R11372, EC 4.6.1.17). Catalysed by cyclic pyranopterin monophosphate synthase: moaC (RPMA_16040).
3) Precursor Z <=> Molybdopterin. Precursor Z + 2 Thiocarboxy-[sulfur-carrier protein] <=> Molybdopterin + 2 Sulfur-carrier protein (R09395, EC 2.8.1.12). Catalysed by molybdopterin synthase catalytic subunit: RPMA_22155.
4) Molybdopterin <=> Adenylated molybdopterin. ATP + Molybdopterin <=> Diphosphate + Adenylated molybdopterin (R09726, EC 2.7.7.75). Catalysed by molybdopterin adenylyltransferase: moaB (RPMA_05760); molybdopterin adenylyltransferase: RPMA_15540.
5) Adenylated molybdopterin <=> Molybdoenzyme molybdenum cofactor. Adenylated molybdopterin + Molybdate <=> Molybdoenzyme molybdenum cofactor + AMP + H2O (R09735, EC 2.10.1.1). Catalysed by molybdopterin molybdotransferase: RPMA_16075.

[Reaction sequence 23]
1) IMP <=> N6-(1,2-Dicarboxyethyl)-AMP. GTP + IMP + L-Aspartate <=> GDP + Orthophosphate + N6-(1,2-Dicarboxyethyl)-AMP (R01135, EC 6.3.4.4). Catalysed by adenylosuccinate synthase: RPMA_03460, RPMA_21655.
2) N6-(1,2-Dicarboxyethyl)-AMP <=> AMP. N6-(1,2-Dicarboxyethyl)-AMP <=> Fumarate + AMP (R01083, EC 4.3.2.2). Catalysed by adenylosuccinate lyase: RPMA_19655.
3) AMP <=> ADP. ATP + AMP <=> 2 ADP (R00127, EC 2.7.4.3). Catalysed by adenylate kinase: RPMA_17495.
4) ADP <=> ATP. ATP + NDP <=> ADP + Nucleoside triphosphate (R00331, EC 2.7.4.6). Catalysed by nucleoside-diphosphate kinase: RPMA_13385.

[Reaction sequence 24]
1) Nitrate <=> Nitrite. Nitrite + Acceptor + H2O <=> Nitrate + Reduced acceptor (R00798, EC 1.7.99.-). Catalysed by assimilatory nitrate reductase catalytic subunit: RPMA_20955; nitrate reductase (cytochrome), electron transfer subunit: RPMA_14915.
2) Nitrite <=> Ammonia. Ammonia + 2 H2O + 6 Oxidized ferredoxin <=> Nitrite + 6 Reduced ferredoxin + 6 H+ (R00790, EC 1.7.7.1). Catalysed by ferredoxin-nitrite reductase: RPMA_15160. Alternatively: Ammonia + 3 NAD+ + 2 H2O <=> Nitrite + 3 NADH + 3 H+ (R00787, EC 1.7.1.4). Catalysed by nitrite reductase [NAD(P)H] large subunit: RPMA_20960. Alternatively: Ammonia + 3 NADP+ + 2 H2O <=> Nitrite + 3 NADPH + 3 H+ (R00789, EC 1.7.1.4). Catalysed by nitrite reductase [NAD(P)H] large subunit: RPMA_20960.

[Reaction sequence 25]
1) 3-Methyl-2-oxobutanoic acid + Acetyl-CoA <=> alpha-Isopropylmalate. alpha-Isopropylmalate + CoA <=> Acetyl-CoA + 3-Methyl-2-oxobutanoic acid + H2O (R01213, EC 2.3.3.13). Catalysed by 2-isopropylmalate synthase: RPMA_09510.
2) alpha-Isopropylmalate => (2R,3S)-3-Isopropylmalate. alpha-Isopropylmalate <=> 2-Isopropylmaleate + H2O (R03968, EC 4.2.1.33). Catalysed by 3-isopropylmalate/(R)-2-methylmalate dehydratase large subunit: leuC (RPMA_01790); 3-isopropylmalate/(R)-2-methylmalate dehydratase small subunit: leuD (RPMA_01825). Then: (2R,3S)-3-Isopropylmalate <=> 2-Isopropylmaleate + H2O (R04001, EC 4.2.1.33). Catalysed by 3-isopropylmalate/(R)-2-methylmalate dehydratase large subunit: leuC; 3-isopropylmalate/(R)-2-methylmalate dehydratase small subunit: leuD.
3) (2R,3S)-3-Isopropylmalate <=> 4-Methyl-2-oxopentanoate. (2R,3S)-3-Isopropylmalate + NAD+ <=> (2S)-2-Isopropyl-3-oxosuccinate + NADH + H+ (R04426, EC 1.1.1.85). Catalysed by 3-isopropylmalate dehydrogenase: leuB (RPMA_01860). Then: 4-Methyl-2-oxopentanoate + CO2 <=> (2S)-2-Isopropyl-3-oxosuccinate (R01652). Non-enzymatic.

[Reaction sequence 26 (genes listed for only part of it)]
1) Acetyl-CoA <=> Malonyl-CoA. ATP + Acetyl-CoA + HCO3- <=> ADP + Orthophosphate + Malonyl-CoA (R00742, EC 6.4.1.2). Catalysed by acetyl-CoA carboxylase, biotin carboxylase subunit: accC (RPMA_13930); acetyl-CoA carboxylase carboxyl transferase subunit alpha: RPMA_25780; acetyl-CoA carboxylase carboxyl transferase subunit beta: RPMA_01565; acetyl-CoA carboxylase biotin carboxyl carrier protein: accB (RPMA_13935).
2) Malonyl-CoA <=> Malonyl-[acyl-carrier protein]. Malonyl-CoA + Acyl-carrier protein <=> CoA + Malonyl-[acyl-carrier protein] (R01626, EC 2.3.1.39). Catalysed by [acyl-carrier-protein] S-malonyltransferase: fabD (RPMA_13250).
3) From the substrate of step 1: Acetyl-CoA <=> Acetyl-[acyl-carrier protein]. Reaction R01624. No gene is listed for this step.
4) Acetyl-[acyl-carrier protein] + Malonyl-[acyl-carrier protein] <=> Acetoacetyl-[acp]. Reaction R04355 (RPMA_00300, RPMA_11520, RPMA_11525), as in step 1 of reaction sequence 1.
  Alternative to steps 3-4: Acetyl-CoA + Malonyl-[acyl-carrier protein] <=> Acetoacetyl-[acp]. Acetyl-CoA + Malonyl-[acyl-carrier protein] <=> Acetoacetyl-[acp] + CoA + CO2 (R10707, EC 2.3.1.180). Catalysed by 3-oxoacyl-[acyl-carrier-protein] synthase III: RPMA_16580.

[Reaction sequence 27]
1) Octanoyl-[acp] <=> [Lipoyl-carrier protein E2]-N6-octanoyl-L-lysine. Octanoyl-[acp] + Lipoyl-carrier protein E2 <=> [Lipoyl-carrier protein E2]-N6-octanoyl-L-lysine + Acyl-carrier protein (R12427, EC 2.3.1.181). Catalysed by lipoyl(octanoyl) transferase: lipB (RPMA_11800).
2) [Lipoyl-carrier protein E2]-N6-octanoyl-L-lysine <=> Enzyme N6-(dihydrolipoyl)lysine. [Lipoyl-carrier protein E2]-N6-octanoyl-L-lysine + [Fe-S] cluster scaffold protein carrying a [4Fe-4S]2+ cluster + 2 S-Adenosyl-L-methionine + 2 Reduced [2Fe-2S] ferredoxin + 8 H+ <=> Enzyme N6-(dihydrolipoyl)lysine + [Fe-S] cluster scaffold protein + 2 Hydrogen sulfide + 4 Fe2+ + 2 L-Methionine + 2 5'-Deoxyadenosine + 2 Oxidized [2Fe-2S] ferredoxin (R12423, EC 2.8.1.8). Catalysed by lipoyl synthase: lipA (RPMA_14805).
3) From the substrate of step 1: Octanoyl-[acp] <=> [Glycine cleavage system H]-N6-octanoyl-L-lysine. Octanoyl-[acp] + Glycine cleavage system H <=> [Glycine cleavage system H]-N6-octanoyl-L-lysine + Acyl-carrier protein (R12428, EC 2.3.1.181). Catalysed by lipoyl(octanoyl) transferase: lipB.
4) [Glycine cleavage system H]-N6-octanoyl-L-lysine <=> Dihydrolipoylprotein. [Glycine cleavage system H]-N6-octanoyl-L-lysine + [Fe-S] cluster scaffold protein carrying a [4Fe-4S]2+ cluster + 2 S-Adenosyl-L-methionine + 2 Reduced [2Fe-2S] ferredoxin + 8 H+ <=> Dihydrolipoylprotein + [Fe-S] cluster scaffold protein + 2 Hydrogen sulfide + 4 Fe2+ + 2 L-Methionine + 2 5'-Deoxyadenosine + 2 Oxidized [2Fe-2S] ferredoxin (R12424, EC 2.8.1.8). Catalysed by lipoyl synthase: lipA.

[Reaction sequence 28]
1) GMP <=> Guanosine. GMP + H2O <=> Guanosine + Orthophosphate (R01227, EC 3.1.3.5). Catalysed by 5'-nucleotidase: RPMA_07075; 5'/3'-nucleotidase: surE.
2) Guanosine <=> Guanine. Guanosine + Orthophosphate <=> Guanine + alpha-D-Ribose 1-phosphate (R02147, EC 2.4.2.1). Catalysed by purine-nucleoside/S-methyl-5'-thioadenosine phosphorylase / adenosine deaminase: pgeF.
3) Guanine <=> Xanthine. Guanine + H2O <=> Xanthine + Ammonia (R01676, EC 3.5.4.3). Catalysed by guanine deaminase: RPMA_16120.
4) Xanthine <=> Urate. Reaction R02103 (RPMA_11840, RPMA_11835, RPMA_11830), as in step 7 of reaction sequence 18.

[Reaction sequence 29]
1) 3-Phospho-D-glycerate <=> 3-Phosphonooxypyruvate. 3-Phospho-D-glycerate + NAD+ <=> 3-Phosphonooxypyruvate + NADH + H+ (R01513, EC 1.1.1.95). Catalysed by D-3-phosphoglycerate dehydrogenase / 2-oxoglutarate reductase: RPMA_05825, RPMA_11290, RPMA_15075.
2) 3-Phosphonooxypyruvate <=> O-Phospho-L-serine. O-Phospho-L-serine + 2-Oxoglutarate <=> 3-Phosphonooxypyruvate + L-Glutamate (R04173, EC 2.6.1.52). Catalysed by phosphoserine aminotransferase: RPMA_21750.
3) O-Phospho-L-serine <=> L-Serine. O-Phospho-L-serine + H2O <=> L-Serine + Orthophosphate (R00582, EC 3.1.3.3). Catalysed by phosphoserine phosphatase: serB (RPMA_09380).

[Reaction sequence 30]
1) Propanoyl-CoA <=> (S)-Methylmalonyl-CoA. ATP + Propanoyl-CoA + HCO3- <=> ADP + Orthophosphate + (S)-Methylmalonyl-CoA (R01859, EC 6.4.1.3). Catalysed by propionyl-CoA carboxylase alpha subunit: RPMA_11770, RPMA_26145; propionyl-CoA carboxylase beta subunit: RPMA_17400, RPMA_26150.
2) (S)-Methylmalonyl-CoA <=> (R)-Methylmalonyl-CoA. (R)-Methylmalonyl-CoA <=> (S)-Methylmalonyl-CoA (R02765, EC 5.1.99.1). Catalysed by methylmalonyl-CoA/ethylmalonyl-CoA epimerase: mce (RPMA_16255).
3) (R)-Methylmalonyl-CoA <=> Succinyl-CoA (R00833, EC 5.4.99.2). Catalysed by methylmalonyl-CoA mutase: RPMA_10620, RPMA_10630.

[Reaction sequence 31]
1) Phosphatidylethanolamine <=> Phosphatidyl-N-methylethanolamine. S-Adenosyl-L-methionine + Phosphatidylethanolamine <=> S-Adenosyl-L-homocysteine + Phosphatidyl-N-methylethanolamine (R02056, EC 2.1.1.17). Catalysed by phosphatidylethanolamine/phosphatidyl-N-methylethanolamine N-methyltransferase: RPMA_01285, RPMA_06480, RPMA_15405.

The pathway described above: Metabolic pathways - Tardiphaga alba
KEGG pathway talz01100
